1496.3129.PATRIC.KEGGprot.bhi (csbl/cdifficile_diet_interactions): fatty acid beta-oxidation II (peroxisome)
Organism: an organism or community that the file does not name
3 reactions and 6 genes.
The model file names no subsystems; reactions are grouped by the subsystem or pathway that their identifiers have in BiGG, VMH, KEGG or MetaCyc, so a group may be only a fragment of its pathway.
Gene identifiers with a prefix, such as ctc:CTC_01387, appear to be sequence matches in KEGG and can belong to other species.

1. Acyl-Coa Oxidase (rxn35693_c), EC 1.3.3.6
   Hexanoyl-CoA + O2 -> (2E)-Hexenoyl-CoA + H2O2  (cytosol)
   Genes: ctc:CTC_01387 or psyt:DSAG12_01122 or nth:Nther_1881 or cdf:CD630_10540 or fnu:FN1424 or acac:EYQ97_00785

2. Acyl-Coa Oxidase (rxn35692_c), EC 1.3.3.6
   Myristoyl-CoA + O2 -> (2E)-Tetradecenoyl-CoA + H2O2  (cytosol)
   Genes: psyt:DSAG12_01122

3. Acyl-Coa Oxidase (rxn35691_c), EC 1.3.3.6
   O2 + Palmitoyl-CoA -> (2E)-Hexadecenoyl-CoA + H2O2  (cytosol)
   Genes: psyt:DSAG12_01122